One subsystem of MAGs_co_8030 (ParkinsonLab/ChickenGIT_modeling), a genome-scale metabolic model of an organism or community that the file does not name: 3 reactions and 1 gene.

- H2O + UDP-N-acetylglucosamine -> UDP + N-Acetyl-D-mannosamine in the cytosol. UDP-N-acetyl-D-glucosamine 2-epimerase (EC 5.1.3.14), encoded by MAGs_co_8030_fna10_11499_12578.
- UDP-N-acetylglucosamine <-> UDP-N-acetyl-D-mannosamine in the cytosol. UDP-N-acetyl-D-glucosamine 2-epimerase (EC 5.1.3.14), encoded by MAGs_co_8030_fna10_11499_12578.
- H2O + UDP-N-acetyl-D-mannosamine -> UDP + N-Acetyl-D-mannosamine in the cytosol. N-acetyl-D-mannosamine N-acetylmannosaminohydrolase (EC 5.1.3.14), encoded by MAGs_co_8030_fna10_11499_12578.

Subsystem: UDP-N-acetyl-alpha-D-mannosaminouronate biosynthesis